SRR22360841_bin.2 (ParkinsonLab/Chicken_microbiome): 2,5-xylenol and 3,5-xylenol degradation
Organism: an organism or community that the file does not name
10 reactions and 2 genes.

- H2O + NADP + p-Hydroxybenzaldehyde <=> 2 H+ + NADPH + 4-Hydroxybenzoate in the cytosol. 4-Hydroxybenzaldehyde:NADP+ oxidoreductase (EC 1.2.1.7), encoded by k141_718_30_1292.
- H2O + NADP + Benzaldehyde <=> 2 H+ + NADPH + Benzoate in the cytosol. benzaldehyde:NADP+ oxidoreductase (EC 1.2.1.7), encoded by k141_718_30_1292.
- NAD + 2-phenylethanol <=> H+ + NADH + alpha-Tolualdehyde in the cytosol. Phenylethylalcohol:NAD+ oxidoreductase (EC 1.1.1.1), encoded by k141_9955_6_1184.
- NAD + Tyrosol <=> H+ + NADH + 4-Hydroxyphenylacetaldehyde in the cytosol. 4-Hydroxyphenylethanol:NAD+ oxidoreductase (EC 1.1.1.1), encoded by k141_9955_6_1184.
- H2O + NADP + p-Tolualdehyde <=> 2 H+ + NADPH + Toluate in the cytosol. p-Methylbenzaldehyde:NADP+ oxidoreductase (EC 1.2.1.7), encoded by k141_718_30_1292.
- H2O + NAD + p-Tolualdehyde <=> 2 H+ + NADH + Toluate in the cytosol. Benzaldehyde dehydrogenase (EC 1.2.1.7), encoded by k141_718_30_1292.
- H2O + NADP + o-Tolualdehyde <=> 2 H+ + NADPH + o-Toluate in the cytosol. rxn03934 (EC 1.2.1.7), encoded by k141_718_30_1292.
- H2O + NADP + m-Tolualdehyde <=> 2 H+ + NADPH + m-toluate in the cytosol. rxn03935 (EC 1.2.1.7), encoded by k141_718_30_1292.
- H2O + NAD + m-Tolualdehyde <=> 2 H+ + NADH + m-toluate in the cytosol. Benzaldehyde dehydrogenase (EC 1.2.1.7), encoded by k141_718_30_1292.
- H2O + NADP + 3-Hydroxybenzaldehyde <=> 2 H+ + NADPH + 3-Hydroxybenzoate in the cytosol. 3-hydroxybenzaldehyde:NADP+ oxidoreductase (EC 1.2.1.7), encoded by k141_718_30_1292.

Genes: k141_718_30_1292, k141_9955_6_1184